blankName (saracardoso/Metabolic_Models): Drug metabolism (part 4 of 4)
Organism: Homo sapiens
572 reactions and 55 genes.

- cerivastatin-M24 [endoplasmic reticulum] → cerivastatin-M24 [cytosol]. CRVSM24itr, no gene assigned. Closed in the default model.
- ATP [cytosol] + H2O [cytosol] + cerivastatin-M24 [cytosol] → ADP [cytosol] + H+ [cytosol] + Pi [cytosol] + cerivastatin-M24 [extracellular]. efflux of cerivastatin-M24 into bile, encoded by ABCG2. Closed in the default model.
- cerivastatin-M24 [cytosol] → cerivastatin-M24 [extracellular]. exit of cerivastatin-M24 into hepatic vein, no gene assigned. PMID 10976657. Closed in the default model.
- cerivastatin-M1 [cytosol] → cerivastatin-M1 [extracellular]. exit of cerivastatin-M1 into hepatic vein, no gene assigned. PMID 10976657. Closed in the default model.
- 2 H+ + NADPH + O2 + SAH + cerivastatin-M23 → H2O2 + NADP+ + SAM + cerivastatin-M24 in the endoplasmic reticulum. demethylation of cerivastatin-M23 to M24 in hepatocytes (EC 1.14.14.1, 1.14.13.-), encoded by CYP2C8 or CYP3A4. PMID 10976657, 12433802, 9172950, 10976657, 20739906, 9804052, 11129127. Closed in the default model.
- ATP [cytosol] + H2O [cytosol] + cerivastatin [extracellular] → ADP [cytosol] + H+ [cytosol] + Pi [cytosol] + cerivastatin [cytosol]. cerivastatin uptake by hepatocytes by active transport, no gene assigned. PMID 10976657. Closed in the default model.
- ATP [cytosol] + H2O [cytosol] + cerivastatin [cytosol] → ADP [cytosol] + H+ [cytosol] + Pi [cytosol] + cerivastatin [extracellular]. efflux of cerivastatin by P-gp or BCRP from the enterocytes into lumen (EC 3.6.3.44), encoded by ABCB1 or ABCG2. PMID 20103563. Closed in the default model.
- cerivastatin [extracellular] → cerivastatin [cytosol]. cerivastatin uptake by enterocytes, no gene assigned. PMID 10976657. Closed in the default model.
- cerivastatin [cytosol] → cerivastatin [endoplasmic reticulum]. CRVSitr, no gene assigned. Closed in the default model.
- 2 H+ + NADPH + O2 + SAH + cerivastatin → H2O2 + NADP+ + SAM + cerivastatin-M1 in the endoplasmic reticulum. demethylation of cerivastatin to M1 in hepatocytes (EC 1.14.14.1, 1.14.13.-), encoded by CYP2C8 or CYP3A4. PMID 12433802, 9172950, 10976657, 20739906, 9804052, 11129127. Closed in the default model.
- UDP-glucuronate + cerivastatin-M1 → H+ + UDP + cerivastatin-M1-glucuronide in the endoplasmic reticulum. glucuronidation of cerivastatin-M1 (EC 2.4.1.17), encoded by UGT1A1 or UGT1A3. PMID 9172950, 11950779, 15801541. Closed in the default model.
- H2O + cerivastatin-M1-glucuronide → glucuronate + cerivastatin-M1 in the endoplasmic reticulum. beta-glucuronidase of cerivastatin-M1-glucuronide to M1 form (EC 3.2.1.31), encoded by GUSB. PMID 9172950, 11950779, 15801541. Closed in the default model.
- SAM + cerivastatin-M1-glucuronide → glucuronate + H+ + SAH + cerivastatin-M22 in the endoplasmic reticulum. spontaneous conversion of glucuronide to cerivastatin-M22 in hepatocytes, no gene assigned. PMID 9172950, 11950779, 15801541. Closed in the default model.
- cerivastatin-M22 [endoplasmic reticulum] → cerivastatin-M22 [cytosol]. CRVSM22itr, no gene assigned. Closed in the default model.
- H+ + H2O + SAH + cerivastatin-M22 → SAM + cerivastatin-M1 in the cytosol. de-lactonization of cerivastatin-M22 to cerivastatin-M1 in hepatocytes, no gene assigned. PMID 9172950, 11950779, 15801541. Closed in the default model.
- ATP [cytosol] + H2O [cytosol] + cerivastatin-M1 [cytosol] → ADP [cytosol] + H+ [cytosol] + Pi [cytosol] + cerivastatin-M1 [extracellular]. efflux of cerivastatin-M1 into bile, encoded by ABCG2. Closed in the default model.
- H+ + NADPH + O2 + cerivastatin → H2O + NADP+ + cerivastatin-M23 in the endoplasmic reticulum. hydroxylation of cerivastatin to M23 in hepatocytes (EC 1.14.14.1), encoded by CYP2C8. PMID 12433802, 9172950, 10976657, 20739906, 9804052, 11129127. Closed in the default model.
- UDP-glucuronate + cerivastatin-M23 → H+ + UDP + cerivastatin-M23-glucuronide in the endoplasmic reticulum. glucuronidation of cerivastatin-M23 (EC 2.4.1.17), encoded by UGT1A1 or UGT1A3. PMID 9172950, 11950779, 15801541. Closed in the default model.
- H2O + cerivastatin-M23-glucuronide → glucuronate + cerivastatin-M23 in the endoplasmic reticulum. beta-glucuronidase of cerivastatin-M23-glucuronide to M23 form (EC 3.2.1.31), encoded by GUSB. PMID 9172950, 11950779, 15801541. Closed in the default model.
- SAM + cerivastatin-M23-glucuronide → glucuronate + H+ + SAH + cerivastatin-M31 in the endoplasmic reticulum. spontaneous conversion of glucuronide to cerivastatin-M31 in hepatocytes, no gene assigned. PMID 9172950, 11950779, 15801541. Closed in the default model.
- HCO3- [cytosol] + cerivastatin [extracellular] → HCO3- [extracellular] + cerivastatin [cytosol]. cerivastatin uptake by hepatocytes, encoded by SLCO1B1. Closed in the default model.
- cyclosporine [extracellular] → cyclosporine [cytosol]. uptake of cyclosporine by the enterocytes, no gene assigned. PMID 1540489. Closed in the default model.
- ATP [cytosol] + H2O [cytosol] + cyclosporine [cytosol] → ADP [cytosol] + H+ [cytosol] + Pi [cytosol] + cyclosporine [extracellular]. efflux of cyclosporine by P-gp from the enterocytes into lumen (EC 3.6.3.44), encoded by ABCB1. PMID 20103563. Closed in the default model.
- cyclosporine [cytosol] → cyclosporine [endoplasmic reticulum]. CSAitr, no gene assigned. Closed in the default model.
- CoA + H2O + NAD+ + fluvastatin → acetyl-CoA + H+ + H2O2 + NADH + deoxy-fluvastatin-dinor in the peroxisome. formation of deoxy-fluvastatin-dinor (EC 1.3.3.6, 4.2.1.17, 1.1.1.35, 2.3.1.16), encoded by ACAA1 or EHHADH or HSD17B4 or ACOX1. PMID 9804052, 8104114. Closed in the default model.
- 4 H+ + NADPH + O2 + 3 SAH + fluvastatin → H2O2 + NADP+ + 3 SAM + N-desisopropyl-fluvastatin in the endoplasmic reticulum. oxidation of fluvastatin to N-desisopropyl-fluvastatin in hepatocytes (EC 1.14.13.-), encoded by CYP2C9. PMID 10064574, 11368292, 8104114, 9804052. Closed in the default model.
- ATP [cytosol] + H2O [cytosol] + dehydro-gliclazide [cytosol] → ADP [cytosol] + H+ [cytosol] + Pi [cytosol] + dehydro-gliclazide [extracellular]. excretion of dehydro-gliclazide into bile, no gene assigned. PMID 1794262. Closed in the default model.
- NADP+ + Gliclazide → H+ + NADPH + dehydro-gliclazide in the cytosol. dehydrogenation of gliclazide to dehydro-gliclazide in hepatocytes, no gene assigned. PMID 8825191. Closed in the default model.
- dehydro-gliclazide [cytosol] → dehydro-gliclazide [extracellular]. excretion of dehydro-gliclazide into hepatic vein, no gene assigned. PMID 8825191. Closed in the default model.
- 6 H+ + NADPH + 5 SAH + pravastatin → 2 H2O + NADP+ + 5 SAM + desacyl dehydro-pravastatin in the endoplasmic reticulum. oxidation of pravastatin to desacyl pravastatin in hepatocytes (EC 1.14.13.-), encoded by CYP3A4. PMID 9929499, 1680649, 9804052, 11192474.
- desacyl dehydro-pravastatin [endoplasmic reticulum] ⇌ desacyl dehydro-pravastatin [cytosol]. DSPVSitr, no gene assigned.
- ATP [cytosol] + H2O [cytosol] + desacyl dehydro-pravastatin [cytosol] → ADP [cytosol] + H+ [cytosol] + Pi [cytosol] + desacyl dehydro-pravastatin [extracellular]. efflux of desacyl dehydro-pravastatin into bile, encoded by ABCC2 or ABCB11 or ABCG2. PMID 16714062, 17177112. Closed in the default model.
- desacyl dehydro-pravastatin [cytosol] ⇌ desacyl dehydro-pravastatin [extracellular]. exit of desacyl dehydro-pravastatin into hepatic vein, no gene assigned. PMID 1680649, 11192473, 9804052, 16714062, 18563955.
- 3 H+ + O2 + 3 SAH + Tacrolimus → 3 SAM + 31-O-Desmethyl,19-Hydroxy,37, 39-Epoxy-tacrolimus in the endoplasmic reticulum. formation of epoxy derivative of tacrolimus in hepatocytes, no gene assigned. PMID 12190331, 7536652, 17965516, 16501005. Closed in the default model.
- UDP-glucuronate + fluvastatin → H+ + UDP + fluvstatin-glucuronide in the endoplasmic reticulum. glucuronidation of fluvastatin, no gene assigned. PMID 15801541, 11950779, 8104114. Closed in the default model.
- fluvstatin-glucuronide → glucuronate + trans-lactone-fluvastatin in the endoplasmic reticulum. spontaneous conversion of glucuronide to trans-lactone-fluvastatin in hepatocytes, no gene assigned. PMID 15801541, 11950779, 8104114. Closed in the default model.
- H2O + trans-lactone-fluvastatin → fluvastatin in the endoplasmic reticulum. hydrolysis of lactone to fluvastatin in hepatocytes, no gene assigned. PMID 15801541, 11950779, 8104114. Closed in the default model.
- fluvastatin [cytosol] ⇌ fluvastatin [endoplasmic reticulum]. FVSitr, no gene assigned.
- trans-lactone-fluvastatin [endoplasmic reticulum] → trans-lactone-fluvastatin [cytosol]. TLACFVSitr, no gene assigned. Closed in the default model.
- trans-lactone-fluvastatin [cytosol] → trans-lactone-fluvastatin [extracellular]. exit of trans-lactone-fluvastatin into hepatic vein for excretion in urine, no gene assigned. PMID 8104114, 11368292. Closed in the default model.
- ATP [cytosol] + H2O [cytosol] + fluvastatin [cytosol] → ADP [cytosol] + H+ [cytosol] + Pi [cytosol] + fluvastatin [extracellular]. efflux of fluvastatin into bile for excretion into faeces, no gene assigned. Closed in the default model.
- fluvastatin [cytosol] ⇌ fluvastatin [extracellular]. efflux of fluvastatin from enterocytes into portal blood, no gene assigned. PMID 11368292.
- HCO3- [cytosol] + fluvastatin [extracellular] → HCO3- [extracellular] + fluvastatin [cytosol]. uptake of fluvastatin by enterocytes, encoded by SLCO2B1. Closed in the default model.
- fluvastatin → threo-isomer of fluvastain in the cytosol. threo isomer formation of fluvastatin, no gene assigned. PMID 8104114. Closed in the default model.
- threo-isomer of fluvastain [cytosol] → threo-isomer of fluvastain [extracellular]. exit of threo-isomer of fluvastain into hepatic vein for excretion in urine, no gene assigned. PMID 8104114, 11368292. Closed in the default model.
- fluvastatin [cytosol] → fluvastatin [peroxisome]. FVSitx, no gene assigned. Closed in the default model.
- ATP + CoA + fluvastatin → AMP + PPi + fluvastatin-CoA form in the cytosol. FVSCOAhc, no gene assigned. Closed in the default model.
- fluvastatin-CoA form [cytosol] → fluvastatin-CoA form [peroxisome]. FVSCOAitx, no gene assigned. Closed in the default model.
- 4 CoA + 2 H2O + 4 NAD+ + NADPH + 2 O2 + fluvastatin-CoA form → 4 acetyl-CoA + 3 H+ + 2 H2O2 + 4 NADH + NADP+ + des-isoproylpropionic-acid-fluvastatin-CoA in the peroxisome. beta oxidation (4 cycles) & CYP oxidation of fluvastatin-CoA to des-isoproylpropionic-acid-fluvastatin-CoA in hepatocytes (EC 1.3.3.6, 4.2.1.17, 1.1.1.35, 2.3.1.16, 1.14.13.-), encoded by ACAA1 or EHHADH or HSD17B4 or CYP2C9 or ACOX1. PMID 9804052, 8104114. Closed in the default model.
- des-isoproylpropionic-acid-fluvastatin-CoA [peroxisome] → des-isoproylpropionic-acid-fluvastatin-CoA [cytosol]. PROFVSCOAitx, no gene assigned. Closed in the default model.
- H2O + 2 SAM + des-isoproylpropionic-acid-fluvastatin-CoA → CoA + 2 H+ + 2 SAH + des-isoproylpropionic-acid-fluvastatin in the cytosol. thioesterase/ hydrolase for release of des-isoproylpropionic-acid-fluvastatin in hepatocytes, no gene assigned. PMID 9804052, 8104114. Closed in the default model.
- des-isoproylpropionic-acid-fluvastatin [cytosol] → des-isoproylpropionic-acid-fluvastatin [extracellular]. exit of des-isoproylpropionic-acid-fluvastatin into hepatic vein, no gene assigned. PMID 8104114, 11368292. Closed in the default model.
- ATP [cytosol] + H2O [cytosol] + Gliclazide [cytosol] → ADP [cytosol] + H+ [cytosol] + Pi [cytosol] + Gliclazide [extracellular]. excretion of gliclazide into bile, no gene assigned. PMID 1794262. Closed in the default model.
- Gliclazide [extracellular] ⇌ Gliclazide [cytosol]. uptake of gliclazide into enterocytes, no gene assigned. PMID 18844675, 1794262.
- Gliclazide [cytosol] ⇌ Gliclazide [endoplasmic reticulum]. GLZitr, no gene assigned.
- H+ + NADPH + O2 + Gliclazide → H2O + NADP+ + Methyl-hydroxy-gliclazide in the endoplasmic reticulum. oxidation of gliclazide to methyl-hydroxy-gliclazide in hepatocytes (EC 1.14.13.-, 1.14.14.1), encoded by CYP2C18 or CYP2C9 or CYP2C19. PMID 18204476, 1794262, 17517049, 8825191, 3984386. Closed in the default model.
- Methyl-hydroxy-gliclazide [endoplasmic reticulum] → Methyl-hydroxy-gliclazide [cytosol]. MHGLZitr, no gene assigned. Closed in the default model.
- ATP [cytosol] + H2O [cytosol] + Methyl-hydroxy-gliclazide [cytosol] → ADP [cytosol] + H+ [cytosol] + Pi [cytosol] + Methyl-hydroxy-gliclazide [extracellular]. excretion of Methyl-hydroxy-gliclazide into bile, no gene assigned. PMID 1794262. Closed in the default model.
- Methyl-hydroxy-gliclazide [cytosol] → Methyl-hydroxy-gliclazide [extracellular]. excretion of Methyl-hydroxy-gliclazide into hepatic vein, no gene assigned. PMID 8825191. Closed in the default model.
- O2 + Losartan → H+ + H2O + Losartan-E3174/ losartan-M6 in the endoplasmic reticulum. oxidation of losartan to active metabolite EXP3174 (M6) in hepatocytes (EC 1.14.13.-), encoded by CYP2C9 or CYP3A4. PMID 16029066, 7736913, 1352222, 8529329, 7736926, 11408373. Closed in the default model.
- UDP-glucuronate + Losartan-E3174/ losartan-M6 → UDP + Losartan-M4 (glucuronide derivative) in the endoplasmic reticulum. glucuronidation of losartan-M6 to losartan-M4 in hepatocytes, no gene assigned. PMID 16029066, 1352222, 18378273. Closed in the default model.
- Losartan-E3174/ losartan-M6 [endoplasmic reticulum] → Losartan-E3174/ losartan-M6 [cytosol]. LST4EXPitr, no gene assigned. Closed in the default model.
- chloride [cytosol] + Losartan-E3174/ losartan-M6 [extracellular] → chloride [extracellular] + Losartan-E3174/ losartan-M6 [cytosol]. uptake of Losartan-E3174 into hepatocytes, no gene assigned. PMID 12024214. Closed in the default model.
- chloride [extracellular] + Torasemide-M1 [cytosol] → chloride [cytosol] + Torasemide-M1 [extracellular]. efflux of Torasemide-M1 into hepatic vein, no gene assigned. PMID 9474471. Closed in the default model.
- chloride [cytosol] + Losartan-N2-glucuronide / Losartan-M7 [extracellular] → chloride [extracellular] + Losartan-N2-glucuronide / Losartan-M7 [cytosol]. uptake of Losartan-N2-glucuronide / Losartan-M7 into hepatocytes, no gene assigned. PMID 12024214. Closed in the default model.
- chloride [extracellular] + Torasemide-M3 [cytosol] → chloride [cytosol] + Torasemide-M3 [extracellular]. efflux of Torasemide-M3 into hepatic vein, no gene assigned. PMID 9474471. Closed in the default model.
- chloride [cytosol] + Losartan [extracellular] → chloride [extracellular] + Losartan [cytosol]. uptake of losartan via antiport into enterocytes, no gene assigned. PMID 12024214. Closed in the default model.
- chloride [extracellular] + Torasemide-M5 [cytosol] → chloride [cytosol] + Torasemide-M5 [extracellular]. efflux of Torasemide-M5 into hepatic vein, no gene assigned. PMID 9474471. Closed in the default model.
- chloride [extracellular] + Torasemide [cytosol] → chloride [cytosol] + Torasemide [extracellular]. efflux of Torasemide into hepatic vein, no gene assigned. PMID 9474471. Closed in the default model.
- HCO3- [cytosol] + Torasemide [extracellular] → HCO3- [extracellular] + Torasemide [cytosol]. uptake of torasemide into enterocytes via antiport, no gene assigned. Closed in the default model.
- Torasemide [cytosol] → Torasemide [endoplasmic reticulum]. TMDitr, no gene assigned. Closed in the default model.
- H+ + NADPH + O2 + Torasemide → H2O + NADP+ + Torasemide-M1 in the endoplasmic reticulum. tolyl methylhydroxylation of torasemide in hepatocytes (EC 1.14.13.-), encoded by CYP2C9. PMID 7891318, 9474471, 15592327, 16969365, 19442083. Closed in the default model.
- O2 + Torasemide-M1 → H+ + H2O + Torasemide-M5 in the endoplasmic reticulum. oxidation of torasemide-M1 to M5 in hepatocytes (EC 1.14.13.-), encoded by CYP2C9. PMID 7891318, 9474471, 15592327, 16969365, 19442083. Closed in the default model.
- Torasemide-M1 [endoplasmic reticulum] → Torasemide-M1 [cytosol]. TMDM1itr, no gene assigned. Closed in the default model.
- H+ + NADPH + O2 + Torasemide → H2O + NADP+ + Torasemide-M3 in the endoplasmic reticulum. hydroxylation of torasemide to torasemide-M3 in hepatocytes, no gene assigned. PMID 7891318, 9474471, 15592327, 16969365, 19442083. Closed in the default model.
- AKG [cytosol] + Na+ [extracellular] + Torasemide [extracellular] → AKG [extracellular] + Na+ [cytosol] + Torasemide [cytosol]. uptake of torasemide into hepatocytes via OAT1, encoded by SLC22A6. PMID 15039295, 16934049, 15592327, 10919840. Closed in the default model.
- Torasemide [extracellular] → Torasemide [cytosol]. uptake of torasemide into enterocytes via diffusion, no gene assigned. Closed in the default model.
- ATP [cytosol] + H2O [cytosol] + Losartan [cytosol] → ADP [cytosol] + H+ [cytosol] + Pi [cytosol] + Losartan [extracellular]. efflux of losartan by P-gp from the enterocytes into lumen (EC 3.6.3.44), encoded by ABCB1. PMID 20103563. Closed in the default model.
- Losartan [extracellular] → Losartan [cytosol]. uptake of losartan via diffusion into enterocytes, no gene assigned. PMID 10725273, 18824524. Closed in the default model.
- Losartan [cytosol] → Losartan [endoplasmic reticulum]. LSTNitr, no gene assigned. Closed in the default model.
- UDP-glucuronate + Losartan → UDP + Losartan-N1-glucuronide in the endoplasmic reticulum. formation of losartan-N1-glucuronide in hepatocytes (EC 2.4.1.17), encoded by UGT1A10. PMID 18378273. Closed in the default model.
- H+ + NADPH + O2 + Losartan → H2O + NADP+ + Losartan-M1 in the endoplasmic reticulum. oxidation of losartan to Losartan-M1 in hepatocytes (EC 1.14.13.-), encoded by CYP2C9 or CYP3A4. PMID 16029066, 1352222, 18378273. Closed in the default model.
- H+ + NADPH + O2 + Losartan → H2O + NADP+ + Losartan-M2 in the endoplasmic reticulum. oxidation of losartan to Losartan-M2 in hepatocytes (EC 1.14.13.-), encoded by CYP2C9 or CYP3A4. PMID 16029066, 1352222, 18378273. Closed in the default model.
- H+ + NADPH + O2 + Losartan → H2O + NADP+ + Losartan-M5 in the endoplasmic reticulum. oxidation of losartan to Losartan-M5 in hepatocytes (EC 1.14.13.-), encoded by CYP2C9 or CYP3A4. PMID 16029066, 1352222, 18378273. Closed in the default model.
- UDP-glucuronate + Losartan → UDP + Losartan-N2-glucuronide / Losartan-M7 in the endoplasmic reticulum. glucuronidation of losartan to losartan-M7/Losartan-N2-glucuronide in hepatocytes (EC 2.4.1.17), encoded by UGT2B7 or UGT2B17 or UGT1A9 or UGT1A1 or UGT1A8 or UGT1A10 or UGT1A3 or UGT1A7 or UGT1A4. PMID 16029066, 1352222, 18378273. Closed in the default model.
- Losartan-N2-glucuronide / Losartan-M7 [endoplasmic reticulum] → Losartan-N2-glucuronide / Losartan-M7 [cytosol]. LSTNM7itr, no gene assigned. Closed in the default model.
- ATP + lovastatin-hydroxyacid form → AMP + PPi + lovastatin lactone form in the cytosol. reconversion of open acid form to lactone form of lovastatin, no gene assigned. PMID 11560866, 7905377, 11950779. Closed in the default model.
- H2O + lovastatin lactone form → H+ + lovastatin-hydroxyacid form in the cytosol. conversion of pro-durg lovastatin to active hydroxyacid form in hepatocytes (EC 3.1.1.2), encoded by PON3. PMID 9929499, 15772423, 1929403. Closed in the default model.
- ATP [cytosol] + H2O [cytosol] + lovastatin-hydroxyacid form [cytosol] → ADP [cytosol] + H+ [cytosol] + Pi [cytosol] + lovastatin-hydroxyacid form [extracellular]. efflux of lovastatin acid by P-gp from the enterocytes into lumen (EC 3.6.3.44), encoded by ABCB1. PMID 20103563. Closed in the default model.
- lovastatin-hydroxyacid form [cytosol] → lovastatin-hydroxyacid form [endoplasmic reticulum]. LVSTACIDitr, no gene assigned. Closed in the default model.
- H+ + NADPH + O2 + lovastatin-hydroxyacid form → H2O + NADP+ + 6'-beta-hydroxy-lovastatin-acid form in the endoplasmic reticulum. hydroxylation of lovastatin-hydroxyacid form to 6-beta-hydroxy-lovastatin-acid form (EC 1.14.13.-, 1.14.14.1), encoded by CYP3A5 or CYP2C8 or CYP3A4. PMID 15998357. Closed in the default model.
- 6'-beta-hydroxy-lovastatin-acid form [endoplasmic reticulum] → 6'-beta-hydroxy-lovastatin-acid form [cytosol]. 6HLVSTACIDitr, no gene assigned. Closed in the default model.
- H+ + NADPH + O2 + lovastatin-hydroxyacid form → 2 H2O + NADP+ + 6'-exomethylene-lovastatin-acid form in the endoplasmic reticulum. hydroxylation of lovastatin-hydroxyacid form to 6-beta-hydroxy-lovastatin-acid form (EC 1.14.13.-, 1.14.14.1), encoded by CYP3A5 or CYP2C8 or CYP3A4. PMID 15998357. Closed in the default model.
- 6'-exomethylene-lovastatin-acid form [endoplasmic reticulum] → 6'-exomethylene-lovastatin-acid form [cytosol]. 6MELVACIDitr, no gene assigned. Closed in the default model.
- ATP [cytosol] + H2O [cytosol] + lovastatin lactone form [cytosol] → ADP [cytosol] + H+ [cytosol] + Pi [cytosol] + lovastatin lactone form [extracellular]. efflux of lovastatin lactone by P-gp from the enterocytes into lumen (EC 3.6.3.44), encoded by ABCB1. PMID 20103563. Closed in the default model.
- lovastatin lactone form [extracellular] → lovastatin lactone form [cytosol]. uptake of lovastatin by enterocytes, no gene assigned. PMID 16714062. Closed in the default model.
- lovastatin lactone form [cytosol] → lovastatin lactone form [endoplasmic reticulum]. LVSTitr, no gene assigned. Closed in the default model.
- H+ + NADPH + O2 + lovastatin lactone form → H2O + NADP+ + 3''-hydroxy-lovastatin lactone form in the endoplasmic reticulum. oxidation of lovastatin to 3-hydroxy-lovastatin in hepatocytes (EC 1.14.13.-, 1.14.14.1), encoded by CYP3A5 or CYP2C8 or CYP3A4. PMID 1929403, 15998357, 11029845. Closed in the default model.
- 3''-hydroxy-lovastatin lactone form [endoplasmic reticulum] → 3''-hydroxy-lovastatin lactone form [cytosol]. 3HLVSTitr, no gene assigned. Closed in the default model.
- H+ + NADPH + O2 + lovastatin lactone form → H2O + NADP+ + 6'-beta-hydroxy-lovastatin lactone form in the endoplasmic reticulum. oxidation of lovastatin to 6-beta-hydroxy-lovastatin in hepatocytes (EC 1.14.13.-, 1.14.14.1), encoded by CYP3A5 or CYP2C8 or CYP3A4. PMID 1929403, 15998357, 11029845. Closed in the default model.
- 6'-beta-hydroxy-lovastatin lactone form [endoplasmic reticulum] → 6'-beta-hydroxy-lovastatin lactone form [cytosol]. 6HLVSTitr, no gene assigned. Closed in the default model.
- H+ + NADPH + O2 + lovastatin lactone form → 2 H2O + NADP+ + 6'-exomethylene-lovastatin lactone form in the endoplasmic reticulum. oxidation of lovastatin to 6-exomethylene-lovastatin in hepatocytes (EC 1.14.13.-, 1.14.14.1), encoded by CYP3A5 or CYP2C8 or CYP3A4. PMID 1929403, 15998357, 11029845. Closed in the default model.
- 6'-exomethylene-lovastatin lactone form [endoplasmic reticulum] → 6'-exomethylene-lovastatin lactone form [cytosol]. 6MELVSTitr, no gene assigned. Closed in the default model.
- Midazolam-glucuronide [cytosol] → Midazolam-glucuronide [extracellular]. efflux of midazolam-glucuronide into hepatic vein, no gene assigned. PMID 18256203, 7199324. Closed in the default model.
- Midazolam [extracellular] → Midazolam [cytosol]. uptake of midazolam by enterocytes, no gene assigned. PMID 17498391. Closed in the default model.
- ATP [cytosol] + H2O [cytosol] + Midazolam [cytosol] → ADP [cytosol] + H+ [cytosol] + Pi [cytosol] + Midazolam [extracellular]. efflux of midazolam by P-gp from the enterocytes into lumen (EC 3.6.3.44), encoded by ABCB1. PMID 12751631. Closed in the default model.
- Midazolam [cytosol] → Midazolam [endoplasmic reticulum]. MDZitr, no gene assigned. Closed in the default model.
- UDP-glucuronate + Midazolam → UDP + Midazolam-glucuronide in the endoplasmic reticulum. MDZGLChr, no gene assigned. Closed in the default model.
- Midazolam-glucuronide [endoplasmic reticulum] → Midazolam-glucuronide [cytosol]. MDZGLCitr, no gene assigned. Closed in the default model.
- ATP [cytosol] + H2O [cytosol] + pitavastatin [cytosol] → ADP [cytosol] + H+ [cytosol] + Pi [cytosol] + pitavastatin [extracellular]. efflux of pitavastatin by BCRP from the enterocytes into lumen, encoded by ABCG2. Closed in the default model.
- HCO3- [cytosol] + pitavastatin [extracellular] → HCO3- [extracellular] + pitavastatin [cytosol]. uptake of pitavastatin by enterocytes, encoded by SLCO1A2 or SLCO2B1. Closed in the default model.
- pitavastatin [cytosol] → pitavastatin [extracellular]. efflux of pitavastatin from enterocytes into portal blood, no gene assigned. PMID 17721009, 17657716, 17086094. Closed in the default model.
- pitavastatin [cytosol] → pitavastatin [endoplasmic reticulum]. PTVSTitr, no gene assigned. Closed in the default model.
- 2 UDP-glucuronate + pitavastatin → 2 UDP + pitavastatin-glucuronide in the endoplasmic reticulum. glucuronidation of pitavastatin in hepatocytes (EC 2.4.1.17), encoded by UGT1A6 or UGT2B7 or UGT1A1 or UGT1A3 or UGT1A4. PMID 12519692, 15801541, 11950779. Closed in the default model.
- pitavastatin-glucuronide → 2 glucuronate + pitavastatin-lactone in the endoplasmic reticulum. spontaneous conversion of glucuronide to lactone form of pitavastatin in hepatocytes, no gene assigned. PMID 12519692, 15801541, 11950779. Closed in the default model.
- 2 H2O + pitavastatin-lactone → 2 H+ + pitavastatin in the endoplasmic reticulum. hydrolysis of latone to free acid form of pitavastatin in hepatocytes (EC 3.1.1.2), encoded by PON3. PMID 12519692, 15801541, 11950779. Closed in the default model.
- H+ + NADPH + 2 O2 + pitavastatin → H2O2 + NADP+ + pitavastatin-M13 in the endoplasmic reticulum. oxidation of pitavastatin to pitavastatin-M13 in hepatocytes (EC 1.14.13.-, 1.14.14.1), encoded by CYP2C9 or CYP2C8. PMID 12519692, 10077432. Closed in the default model.
- pitavastatin-M13 [endoplasmic reticulum] → pitavastatin-M13 [cytosol]. PTVSTM13itr, no gene assigned. Closed in the default model.
- pitavastatin-M13 [cytosol] → pitavastatin-M13 [extracellular]. PTVSTM13te, no gene assigned. Closed in the default model.
- O2 + pitavastatin → 2 H2O + pitavastatin-M3 in the endoplasmic reticulum. oxidation of pitavastatin to pitavastatin-M3 in hepatocytes (EC 1.14.13.-), encoded by CYP3A4. PMID 12519692, 10077432. Closed in the default model.
- pitavastatin-lactone [endoplasmic reticulum] → pitavastatin-lactone [cytosol]. PTVSTLACitr, no gene assigned. Closed in the default model.
- pitavastatin-lactone [cytosol] → pitavastatin-lactone [extracellular]. exit of pravastatin-lactone into hepatic vein, no gene assigned. PMID 12519692, 22356292. Closed in the default model.
- ATP [cytosol] + H2O [cytosol] + pravastatin [cytosol] → ADP [cytosol] + H+ [cytosol] + Pi [cytosol] + pravastatin [extracellular]. pravastatin efflux into lumen for excretion into feces, encoded by ABCC2 or ABCG2. PMID 17177112. Rhea 63909, 63908. Closed in the default model.
- H+ [extracellular] + pravastatin [extracellular] → H+ [cytosol] + pravastatin [cytosol]. uptake of pravastatin by enterocytes via proton coupled mechanism, no gene assigned. PMID 11192473, 1680649, 11192473. Closed in the default model.
- pravastatin [cytosol] ⇌ pravastatin [extracellular]. pravastatin exit into portal blood, no gene assigned. PMID 11192473.
- HCO3- [cytosol] + pravastatin [extracellular] → HCO3- [extracellular] + pravastatin [cytosol]. uptake of pravastatin by enterocytes, encoded by SLCO2B1. PMID 12724351. Closed in the default model.
- pravastatin [cytosol] ⇌ pravastatin [endoplasmic reticulum]. PVSitr, no gene assigned.
- UDP-glucuronate + pravastatin → H+ + UDP + pravastatin glucuronide in the endoplasmic reticulum. glucuronidation of pravastatin in hepatocytes, no gene assigned. PMID 1680649, 11950779. Closed in the default model.
- pravastatin glucuronide [endoplasmic reticulum] → pravastatin glucuronide [cytosol]. PVSGLUCitr, no gene assigned. Closed in the default model.
- ATP [cytosol] + H2O [cytosol] + pravastatin glucuronide [cytosol] → ADP [cytosol] + H+ [cytosol] + Pi [cytosol] + pravastatin glucuronide [extracellular]. efflux of pravastatin glucuronide into bile, encoded by ABCC2 or ABCB11 or ABCG2. PMID 16714062, 17177112. Closed in the default model.
- pravastatin glucuronide [cytosol] → pravastatin glucuronide [extracellular]. exit of pravastatin glucuronide into hepatic vein, no gene assigned. PMID 1680649, 11192473, 9804052, 16714062, 18563955. Closed in the default model.
- 2 H+ + 2 NADPH + 2 O2 + pravastatin → H2O2 + 2 NADP+ + triol metabolite of pravastatin in the endoplasmic reticulum. formation of triol metabolite of pravastatin in hepatocytes (EC 1.14.13.-), encoded by CYP3A4. PMID 9929499, 1680649, 9804052, 11192474. Closed in the default model.
- triol metabolite of pravastatin [endoplasmic reticulum] → triol metabolite of pravastatin [cytosol]. TRIPVSitr, no gene assigned. Closed in the default model.
- ATP [cytosol] + H2O [cytosol] + triol metabolite of pravastatin [cytosol] → ADP [cytosol] + H+ [cytosol] + Pi [cytosol] + triol metabolite of pravastatin [extracellular]. efflux of triol metabolite of pravastatin into bile, encoded by ABCC2 or ABCB11 or ABCG2. PMID 16714062, 17177112. Closed in the default model.
- triol metabolite of pravastatin [cytosol] → triol metabolite of pravastatin [extracellular]. exit of triol metabolite of pravastatin into hepatic vein, no gene assigned. PMID 1680649, 11192473, 9804052, 16714062, 18563955. Closed in the default model.
- ATP [cytosol] + H2O [cytosol] + simvastatin dihydroxy acid form [cytosol] → ADP [cytosol] + H+ [cytosol] + Pi [cytosol] + simvastatin dihydroxy acid form [extracellular]. efflux of simvastatin dihydroxy acid form into bile, encoded by ABCB1. Closed in the default model.
- H2O + simvastatin-acyl-glucuronide → glucuronate + H+ + simvastatin dihydroxy acid form in the endoplasmic reticulum. beta-glucuronidation of simvastatin-acyl-glucuronide to simvastatin dihydroxy acid form (EC 3.2.1.31), encoded by GUSB. PMID 11950779. Closed in the default model.
- UDP-glucuronate + simvastatin dihydroxy acid form → UDP + simvastatin-acyl-glucuronide in the endoplasmic reticulum. glucuronidation of the open acid form of simvastatin (EC 2.4.1.17), encoded by UGT1A1 or UGT1A3. PMID 11950779. Closed in the default model.
- simvastatin-acyl-glucuronide → glucuronate + simvastatin lactone form in the endoplasmic reticulum. spontaneous conversion of glucuronide to lactone form of simvastatin, no gene assigned. PMID 11950779. Closed in the default model.
- simvastatin dihydroxy acid form [cytosol] → simvastatin dihydroxy acid form [extracellular]. efflux of simvastatin dihydroxy acid form into hepatic vein, no gene assigned. PMID 1971563. Closed in the default model.
- ATP [cytosol] + H2O [cytosol] + simvastatin lactone form [cytosol] → ADP [cytosol] + H+ [cytosol] + Pi [cytosol] + simvastatin lactone form [extracellular]. efflux of simvastatin by P-gp from the enterocytes into lumen (EC 3.6.3.44), encoded by ABCB1. PMID 15616150. Closed in the default model.
- simvastatin lactone form [extracellular] → simvastatin lactone form [cytosol]. uptake of simvastatin by enterocytes, no gene assigned. PMID 16714062. Closed in the default model.
- H2O + simvastatin lactone form → H+ + simvastatin dihydroxy acid form in the cytosol. conversion of simvastatin pro-drug to active form (EC 3.1.1.2), encoded by PON3. PMID 1976071, 9321523, 1971563, 11950779. Closed in the default model.
- ATP + simvastatin dihydroxy acid form → AMP + PPi + simvastatin lactone form in the cytosol. conversion of open acid form to lactone form of simvastatin, no gene assigned. PMID 11950779. Closed in the default model.
- simvastatin lactone form [cytosol] → simvastatin lactone form [endoplasmic reticulum]. SMVitr, no gene assigned. Closed in the default model.
- simvastatin dihydroxy acid form [cytosol] → simvastatin dihydroxy acid form [endoplasmic reticulum]. SMVACIDitr, no gene assigned. Closed in the default model.
- HCO3- [cytosol] + simvastatin lactone form [extracellular] → HCO3- [extracellular] + simvastatin lactone form [cytosol]. uptake of simvastatin by hepatocytes, encoded by SLCO1B1. PMID 21245207, 19785645, 21942630. Closed in the default model.
- Tacrolimus [extracellular] → Tacrolimus [cytosol]. uptake of tacrolimus by enterocytes, no gene assigned. PMID 12676880. Closed in the default model.
- ATP [cytosol] + H2O [cytosol] + Tacrolimus [cytosol] → ADP [cytosol] + H+ [cytosol] + Pi [cytosol] + Tacrolimus [extracellular]. efflux of tacrolimus into intestinal lumen by P-gp, encoded by ABCB1. Closed in the default model.
- Tacrolimus [cytosol] → Tacrolimus [endoplasmic reticulum]. TACRitr, no gene assigned. Closed in the default model.